A KEGG organism pathway
Organism: Salmonella enterica subsp. enterica serovar Typhi Ty21a (Prokaryotes > Bacteria > Enterobacteria > Salmonella) (part 2 of 10)
The steps and any description are KEGG's general ones. This genome's genes are matched to them by orthology.

Reaction sequence 6
2) Citrate <=> Isocitrate. Citrate <=> cis-Aconitate + H2O (R01325, EC 4.2.1.3). Catalysed by aconitate hydratase: TY21A_08240; aconitate hydratase 2 / 2-methylisocitrate dehydratase: TY21A_00845. Then: Isocitrate <=> cis-Aconitate + H2O (R01900, EC 4.2.1.3). Catalysed by aconitate hydratase: TY21A_08240; aconitate hydratase 2 / 2-methylisocitrate dehydratase: TY21A_00845. Alternatively: Citrate <=> Isocitrate (R01324, EC 4.2.1.3). Catalysed by aconitate hydratase: TY21A_08240; aconitate hydratase 2 / 2-methylisocitrate dehydratase: TY21A_00845.
3) Isocitrate <=> 2-Oxoglutarate. Isocitrate + NADP+ <=> Oxalosuccinate + NADPH + H+ (R01899, EC 1.1.1.42). Catalysed by isocitrate dehydrogenase: TY21A_08550. Then: Oxalosuccinate <=> 2-Oxoglutarate + CO2 (R00268, EC 1.1.1.42). Catalysed by isocitrate dehydrogenase: TY21A_08550. Alternatively: Isocitrate + NADP+ <=> 2-Oxoglutarate + CO2 + NADPH + H+ (R00267, EC 1.1.1.42). Catalysed by isocitrate dehydrogenase: TY21A_08550.
4) 2-Oxoglutarate + Enzyme N6-(lipoyl)lysine => [Dihydrolipoyllysine-residue succinyltransferase] S-succinyldihydrolipoyllysine. 2-Oxoglutarate + Thiamin diphosphate <=> 3-Carboxy-1-hydroxypropyl-ThPP + CO2 (R00621, EC 1.2.4.2). Catalysed by 2-oxoglutarate dehydrogenase E1 component: sucA (TY21A_10870). Then: 3-Carboxy-1-hydroxypropyl-ThPP + Enzyme N6-(lipoyl)lysine <=> [Dihydrolipoyllysine-residue succinyltransferase] S-succinyldihydrolipoyllysine + Thiamin diphosphate (R03316, EC 1.2.4.2). Catalysed by 2-oxoglutarate dehydrogenase E1 component: sucA. Alternatively: 2-Oxoglutarate + Enzyme N6-(lipoyl)lysine <=> [Dihydrolipoyllysine-residue succinyltransferase] S-succinyldihydrolipoyllysine + CO2 (R01700, EC 1.2.4.2). Catalysed by 2-oxoglutarate dehydrogenase E1 component: sucA.
5) [Dihydrolipoyllysine-residue succinyltransferase] S-succinyldihydrolipoyllysine => Succinyl-CoA + Enzyme N6-(dihydrolipoyl)lysine. Succinyl-CoA + Enzyme N6-(dihydrolipoyl)lysine <=> CoA + [Dihydrolipoyllysine-residue succinyltransferase] S-succinyldihydrolipoyllysine (R02570, EC 2.3.1.61). Catalysed by 2-oxoglutarate dehydrogenase E2 component (dihydrolipoamide succinyltransferase): TY21A_10865.
6) Enzyme N6-(dihydrolipoyl)lysine <=> Enzyme N6-(lipoyl)lysine. Enzyme N6-(dihydrolipoyl)lysine + NAD+ <=> Enzyme N6-(lipoyl)lysine + NADH + H+ (R07618, EC 1.8.1.4). Catalysed by dihydrolipoyl dehydrogenase: TY21A_00825.
7) Succinyl-CoA <=> Succinate. ATP + Succinate + CoA <=> ADP + Orthophosphate + Succinyl-CoA (R00405, EC 6.2.1.5). Catalysed by succinyl-CoA synthetase alpha subunit: TY21A_10855; succinyl-CoA synthetase beta subunit: sucC (TY21A_10860).
8) Succinate <=> Fumarate. Quinone + Succinate <=> Hydroquinone + Fumarate (R02164, EC 1.3.5.1). Catalysed by succinate dehydrogenase flavoprotein subunit: sdhA (TY21A_10880); succinate dehydrogenase iron-sulfur subunit: sdhB (TY21A_10875); succinate dehydrogenase cytochrome b subunit: sdhC (TY21A_10890); succinate dehydrogenase membrane anchor subunit: sdhD (TY21A_10885); succinate dehydrogenase flavoprotein subunit: TY21A_22370; succinate dehydrogenase iron-sulfur subunit: TY21A_22365; succinate dehydrogenase subunit C: TY21A_22360; succinate dehydrogenase subunit D: TY21A_22355.
9) Fumarate <=> (S)-Malate. (S)-Malate <=> Fumarate + H2O (R01082, EC 4.2.1.2). Catalysed by fumarate hydratase D: TY21A_06390; fumarate hydratase, class I: TY21A_06775, TY21A_21400; fumarate hydratase, class II: fumC (TY21A_06780).
10) (S)-Malate <=> Oxaloacetate. (S)-Malate + NAD+ <=> Oxaloacetate + NADH + H+ (R00342, EC 1.1.1.37). Catalysed by malate dehydrogenase: TY21A_16605.

Reaction sequence 7
1) Pyruvate <=> (S)-2-Acetolactate. (S)-2-Acetolactate + CO2 <=> 2 Pyruvate (R00226, EC 2.2.1.6). Catalysed by acetolactate synthase I/II/III large subunit: TY21A_00615, TY21A_17195, TY21A_18865; acetolactate synthase I/III small subunit: ilvH (TY21A_00620), TY21A_18870; acetolactate synthase II small subunit: ilvM (TY21A_17190).
2) (S)-2-Acetolactate <=> 3-Hydroxy-3-methyl-2-oxobutanoic acid (R05071, EC 1.1.1.86). Catalysed by ketol-acid reductoisomerase: TY21A_17155.
3) 3-Hydroxy-3-methyl-2-oxobutanoic acid => (R)-2,3-Dihydroxy-3-methylbutanoate. (R)-2,3-Dihydroxy-3-methylbutanoate + NADP+ <=> 3-Hydroxy-3-methyl-2-oxobutanoic acid + NADPH + H+ (R04440, EC 1.1.1.86). Catalysed by ketol-acid reductoisomerase: TY21A_17155.
* Alternative to steps 2-3: (S)-2-Acetolactate => (R)-2,3-Dihydroxy-3-methylbutanoate. (R)-2,3-Dihydroxy-3-methylbutanoate + NADP+ <=> (S)-2-Acetolactate + NADPH + H+ (R04439, EC 1.1.1.86). Catalysed by ketol-acid reductoisomerase: TY21A_17155.
4) (R)-2,3-Dihydroxy-3-methylbutanoate <=> 3-Methyl-2-oxobutanoic acid. (R)-2,3-Dihydroxy-3-methylbutanoate <=> 3-Methyl-2-oxobutanoic acid + H2O (R04441, EC 4.2.1.9). Catalysed by dihydroxy-acid dehydratase: TY21A_17180.
5) 3-Methyl-2-oxobutanoic acid <=> L-Valine. L-Valine + 2-Oxoglutarate <=> 3-Methyl-2-oxobutanoic acid + L-Glutamate (R01214, EC 2.6.1.42). Catalysed by branched-chain amino acid aminotransferase: TY21A_17185.
6) New starting compound: 2-Oxobutanoate <=> (S)-2-Aceto-2-hydroxybutanoate. Pyruvate + 2-Oxobutanoate <=> (S)-2-Aceto-2-hydroxybutanoate + CO2 (R08648, EC 2.2.1.6). Catalysed by acetolactate synthase I/II/III large subunit: TY21A_00615, TY21A_17195, TY21A_18865; acetolactate synthase I/III small subunit: ilvH, TY21A_18870; acetolactate synthase II small subunit: ilvM.
7) (S)-2-Aceto-2-hydroxybutanoate <=> (R)-3-Hydroxy-3-methyl-2-oxopentanoate (R05069, EC 1.1.1.86). Catalysed by ketol-acid reductoisomerase: TY21A_17155.
8) (R)-3-Hydroxy-3-methyl-2-oxopentanoate => (R)-2,3-Dihydroxy-3-methylpentanoate. (R)-2,3-Dihydroxy-3-methylpentanoate + NADP+ <=> (R)-3-Hydroxy-3-methyl-2-oxopentanoate + NADPH + H+ (R05068, EC 1.1.1.86). Catalysed by ketol-acid reductoisomerase: TY21A_17155.
9) (R)-2,3-Dihydroxy-3-methylpentanoate <=> (S)-3-Methyl-2-oxopentanoic acid. (R)-2,3-Dihydroxy-3-methylpentanoate <=> (S)-3-Methyl-2-oxopentanoic acid + H2O (R05070, EC 4.2.1.9). Catalysed by dihydroxy-acid dehydratase: TY21A_17180.
10) (S)-3-Methyl-2-oxopentanoic acid <=> L-Isoleucine. L-Isoleucine + 2-Oxoglutarate <=> (S)-3-Methyl-2-oxopentanoic acid + L-Glutamate (R02199, EC 2.6.1.42). Catalysed by branched-chain amino acid aminotransferase: TY21A_17185.

Reaction sequence 8
1) L-Glutamate <=> L-Glutamyl-tRNA(Glu). tRNA(Glu) + L-Glutamate + ATP <=> L-Glutamyl-tRNA(Glu) + Diphosphate + AMP (R05578, EC 6.1.1.17). Catalysed by glutamyl-tRNA synthetase: gltX (TY21A_02265).
2) L-Glutamyl-tRNA(Glu) <=> (S)-4-Amino-5-oxopentanoate. L-Glutamyl-tRNA(Glu) + NADPH + H+ <=> (S)-4-Amino-5-oxopentanoate + tRNA(Glu) + NADP+ (R04109, EC 1.2.1.70). Catalysed by glutamyl-tRNA reductase: hemA (TY21A_05625).
3) (S)-4-Amino-5-oxopentanoate <=> 5-Aminolevulinate. 5-Aminolevulinate <=> (S)-4-Amino-5-oxopentanoate (R02272, EC 5.4.3.8). Catalysed by glutamate-1-semialdehyde 2,1-aminomutase: TY21A_01045.
4) 5-Aminolevulinate <=> Porphobilinogen. 2 5-Aminolevulinate <=> Porphobilinogen + 2 H2O (R00036, EC 4.2.1.24). Catalysed by porphobilinogen synthase: TY21A_12655.
5) Porphobilinogen <=> Hydroxymethylbilane. 4 Porphobilinogen + H2O <=> Hydroxymethylbilane + 4 Ammonia (R00084, EC 2.5.1.61). Catalysed by hydroxymethylbilane synthase: hemC (TY21A_17020).
6) Hydroxymethylbilane <=> Uroporphyrinogen III. Hydroxymethylbilane <=> Uroporphyrinogen III + H2O (R03165, EC 4.2.1.75). Catalysed by uroporphyrinogen-III synthase: hemD (TY21A_17025).
7) Uroporphyrinogen III <=> Coproporphyrinogen III. Uroporphyrinogen III <=> Coproporphyrinogen III + 4 CO2 (R03197, EC 4.1.1.37). Catalysed by uroporphyrinogen decarboxylase: hemE (TY21A_17510).
8) Coproporphyrinogen III <=> Protoporphyrinogen IX. Coproporphyrinogen III + Oxygen <=> Protoporphyrinogen IX + 2 CO2 + 2 H2O (R03220, EC 1.3.3.3). Catalysed by coproporphyrinogen III oxidase: TY21A_02095. Alternatively: Coproporphyrinogen III + 2 S-Adenosyl-L-methionine <=> Protoporphyrinogen IX + 2 CO2 + 2 L-Methionine + 2 5'-Deoxyadenosine (R06895, EC 1.3.98.3). Catalysed by oxygen-independent coproporphyrinogen III oxidase: TY21A_18300.
9) Protoporphyrinogen IX <=> Protoporphyrin. Protoporphyrinogen IX + 3 Quinone <=> Protoporphyrin + 3 Hydroquinone (R09489, EC 1.3.5.3). Catalysed by menaquinone-dependent protoporphyrinogen oxidase: hemG (TY21A_16780).
10) Protoporphyrin <=> Heme. Protoporphyrin + Fe2+ <=> Heme + 2 H+ (R00310, EC 4.98.1.1). Catalysed by protoporphyrin/coproporphyrin ferrochelatase: hemH (TY21A_12035).

Reaction sequence 9
1) 5-Phospho-alpha-D-ribose 1-diphosphate <=> 1-(5-Phospho-D-ribosyl)-ATP. 1-(5-Phospho-D-ribosyl)-ATP + Diphosphate <=> ATP + 5-Phospho-alpha-D-ribose 1-diphosphate (R01071, EC 2.4.2.17). Catalysed by ATP phosphoribosyltransferase: hisG (TY21A_04065).
2) 1-(5-Phospho-D-ribosyl)-ATP <=> Phosphoribosyl-AMP. 1-(5-Phospho-D-ribosyl)-ATP + H2O <=> Phosphoribosyl-AMP + Diphosphate (R04035, EC 3.6.1.31). Catalysed by phosphoribosyl-AMP cyclohydrolase / phosphoribosyl-ATP pyrophosphohydrolase: TY21A_04030.
3) Phosphoribosyl-AMP <=> 5-(5-Phospho-D-ribosylaminoformimino)-1-(5-phosphoribosyl)-imidazole-4-carboxamide. Phosphoribosyl-AMP + H2O <=> 5-(5-Phospho-D-ribosylaminoformimino)-1-(5-phosphoribosyl)-imidazole-4-carboxamide (R04037, EC 3.5.4.19). Catalysed by phosphoribosyl-AMP cyclohydrolase / phosphoribosyl-ATP pyrophosphohydrolase: TY21A_04030.
4) 5-(5-Phospho-D-ribosylaminoformimino)-1-(5-phosphoribosyl)-imidazole-4-carboxamide <=> N-(5'-Phospho-D-1'-ribulosylformimino)-5-amino-1-(5''-phospho-D-ribosyl)-4-imidazolecarboxamide (R04640, EC 5.3.1.16). Catalysed by phosphoribosylformimino-5-aminoimidazole carboxamide ribotide isomerase: TY21A_04040.
5) N-(5'-Phospho-D-1'-ribulosylformimino)-5-amino-1-(5''-phospho-D-ribosyl)-4-imidazolecarboxamide <=> D-erythro-1-(Imidazol-4-yl)glycerol 3-phosphate. N-(5'-Phospho-D-1'-ribulosylformimino)-5-amino-1-(5''-phospho-D-ribosyl)-4-imidazolecarboxamide + L-Glutamine <=> D-erythro-1-(Imidazol-4-yl)glycerol 3-phosphate + 1-(5'-Phosphoribosyl)-5-amino-4-imidazolecarboxamide + L-Glutamate (R04558, EC 4.3.2.10). Catalysed by imidazole glycerol-phosphate synthase subunit HisF: TY21A_04035; imidazole glycerol-phosphate synthase subunit HisH: hisH (TY21A_04045).
6) D-erythro-1-(Imidazol-4-yl)glycerol 3-phosphate <=> 3-(Imidazol-4-yl)-2-oxopropyl phosphate. D-erythro-1-(Imidazol-4-yl)glycerol 3-phosphate <=> 3-(Imidazol-4-yl)-2-oxopropyl phosphate + H2O (R03457, EC 4.2.1.19). Catalysed by imidazoleglycerol-phosphate dehydratase / histidinol-phosphatase: TY21A_04050.
7) 3-(Imidazol-4-yl)-2-oxopropyl phosphate <=> L-Histidinol phosphate. L-Histidinol phosphate + 2-Oxoglutarate <=> 3-(Imidazol-4-yl)-2-oxopropyl phosphate + L-Glutamate (R03243, EC 2.6.1.9). Catalysed by histidinol-phosphate aminotransferase: TY21A_04055.
8) L-Histidinol phosphate <=> L-Histidinol. L-Histidinol phosphate + H2O <=> L-Histidinol + Orthophosphate (R03013, EC 3.1.3.15). Catalysed by imidazoleglycerol-phosphate dehydratase / histidinol-phosphatase: TY21A_04050.
9) L-Histidinol <=> L-Histidinal. L-Histidinol + NAD+ <=> L-Histidinal + NADH + H+ (R03012, EC 1.1.1.23). Catalysed by histidinol dehydrogenase: hisD (TY21A_04060).
10) L-Histidinal <=> L-Histidine. L-Histidinal + H2O + NAD+ <=> L-Histidine + NADH + H+ (R01163, EC 1.1.1.23). Catalysed by histidinol dehydrogenase: hisD.

Reaction sequence 10
1) UDP-N-acetyl-alpha-D-glucosamine <=> UDP-3-O-(3-hydroxytetradecanoyl)-N-acetylglucosamine. (3R)-3-Hydroxytetradecanoyl-[acyl-carrier protein] + UDP-N-acetyl-alpha-D-glucosamine <=> Acyl-carrier protein + UDP-3-O-(3-hydroxytetradecanoyl)-N-acetylglucosamine (R04567, EC 2.3.1.129). Catalysed by UDP-N-acetylglucosamine acyltransferase: TY21A_01175.
2) UDP-3-O-(3-hydroxytetradecanoyl)-N-acetylglucosamine <=> UDP-3-O-(3-hydroxytetradecanoyl)-D-glucosamine. UDP-3-O-(3-hydroxytetradecanoyl)-N-acetylglucosamine + H2O <=> UDP-3-O-(3-hydroxytetradecanoyl)-D-glucosamine + Acetate (R04587, EC 3.5.1.108). Catalysed by UDP-3-O-[3-hydroxymyristoyl] N-acetylglucosamine deacetylase: lpxC (TY21A_00710).
3) UDP-3-O-(3-hydroxytetradecanoyl)-D-glucosamine <=> UDP-2,3-bis(3-hydroxytetradecanoyl)glucosamine. UDP-3-O-(3-hydroxytetradecanoyl)-D-glucosamine + (3R)-3-Hydroxytetradecanoyl-[acyl-carrier protein] <=> UDP-2,3-bis(3-hydroxytetradecanoyl)glucosamine + Acyl-carrier protein (R04550, EC 2.3.1.191). Catalysed by UDP-3-O-[3-hydroxymyristoyl] glucosamine N-acyltransferase: lpxD (TY21A_01165).
4) UDP-2,3-bis(3-hydroxytetradecanoyl)glucosamine <=> Lipid X. UDP-2,3-bis(3-hydroxytetradecanoyl)glucosamine + H2O <=> UMP + Lipid X (R04549, EC 3.6.1.54). Catalysed by UDP-2,3-diacylglucosamine hydrolase: TY21A_11785.
5) UDP-2,3-bis(3-hydroxytetradecanoyl)glucosamine + Lipid X <=> Lipid A disaccharide. UDP-2,3-bis(3-hydroxytetradecanoyl)glucosamine + Lipid X <=> UDP + Lipid A disaccharide (R04606, EC 2.4.1.182). Catalysed by lipid-A-disaccharide synthase: lpxB (TY21A_01180).
6) Lipid A disaccharide <=> 2,3,2'3'-Tetrakis(3-hydroxytetradecanoyl)-D-glucosaminyl-1,6-beta-D-glucosamine 1,4'-bisphosphate. ATP + Lipid A disaccharide <=> ADP + 2,3,2'3'-Tetrakis(3-hydroxytetradecanoyl)-D-glucosaminyl-1,6-beta-D-glucosamine 1,4'-bisphosphate (R04657, EC 2.7.1.130). Catalysed by tetraacyldisaccharide 4'-kinase: lpxK (TY21A_09925).
7) 2,3,2'3'-Tetrakis(3-hydroxytetradecanoyl)-D-glucosaminyl-1,6-beta-D-glucosamine 1,4'-bisphosphate <=> 3-Deoxy-D-manno-octulosonyl-lipid IV(A). 2,3,2'3'-Tetrakis(3-hydroxytetradecanoyl)-D-glucosaminyl-1,6-beta-D-glucosamine 1,4'-bisphosphate + CMP-3-deoxy-D-manno-octulosonate <=> 3-Deoxy-D-manno-octulosonyl-lipid IV(A) + CMP (R04658, EC 2.4.99.12). Catalysed by 3-deoxy-D-manno-octulosonic-acid transferase: TY21A_19280.
8) 3-Deoxy-D-manno-octulosonyl-lipid IV(A) <=> KDO2-lipid IVA. 3-Deoxy-D-manno-octulosonyl-lipid IV(A) + CMP-3-deoxy-D-manno-octulosonate <=> KDO2-lipid IVA + CMP (R05074, EC 2.4.99.13). Catalysed by 3-deoxy-D-manno-octulosonic-acid transferase: TY21A_19280.
9) KDO2-lipid IVA <=> Lauroyl-KDO2-lipid IV(A). Dodecanoyl-[acyl-carrier protein] + KDO2-lipid IVA <=> Lauroyl-KDO2-lipid IV(A) + Acyl-carrier protein (R05146, EC 2.3.1.241). Catalysed by Kdo2-lipid IVA lauroyltransferase/acyltransferase: TY21A_08970.
10) Lauroyl-KDO2-lipid IV(A) <=> KDO2-lipid A. Tetradecanoyl-[acp] + Lauroyl-KDO2-lipid IV(A) <=> KDO2-lipid A + Acyl-carrier protein (R05075, EC 2.3.1.243). Catalysed by lauroyl-Kdo2-lipid IVA myristoyltransferase: TY21A_05035.

Reaction sequence 11
1) alpha-D-Glucose <=> alpha-D-Glucose 6-phosphate. ATP + alpha-D-Glucose <=> ADP + alpha-D-Glucose 6-phosphate (R01786, EC 2.7.1.2). Catalysed by glucokinase: glk (TY21A_02315).
2) alpha-D-Glucose 6-phosphate <=> D-Fructose 6-phosphate. Reaction R13199 (pgi), as in step 9 of reaction sequence 5.
3) D-Fructose 6-phosphate <=> D-Fructose 1,6-bisphosphate. ATP + D-Fructose 6-phosphate <=> ADP + D-Fructose 1,6-bisphosphate (R00756, EC 2.7.1.11). Catalysed by 6-phosphofructokinase 1: TY21A_17970; 6-phosphofructokinase 2: TY21A_06130.
4) D-Fructose 1,6-bisphosphate <=> Glycerone phosphate + D-Glyceraldehyde 3-phosphate (R01068, EC 4.1.2.13). Catalysed by fructose-bisphosphate aldolase, class II: TY21A_15105; fructose-bisphosphate aldolase, class I: TY21A_03650.
5) Glycerone phosphate <=> D-Glyceraldehyde 3-phosphate. D-Glyceraldehyde 3-phosphate <=> Glycerone phosphate (R01015, EC 5.3.1.1). Catalysed by triosephosphate isomerase (TIM): tpiA (TY21A_17870).
6) D-Glyceraldehyde 3-phosphate <=> 3-Phospho-D-glyceroyl phosphate. D-Glyceraldehyde 3-phosphate + Orthophosphate + NAD+ <=> 3-Phospho-D-glyceroyl phosphate + NADH + H+ (R01061, EC 1.2.1.12). Catalysed by glyceraldehyde 3-phosphate dehydrogenase (phosphorylating): TY21A_05940.
7) 3-Phospho-D-glyceroyl phosphate <=> 3-Phospho-D-glycerate. ATP + 3-Phospho-D-glycerate <=> ADP + 3-Phospho-D-glyceroyl phosphate (R01512, EC 2.7.2.3). Catalysed by phosphoglycerate kinase: pgk (TY21A_15110).
8) 3-Phospho-D-glycerate <=> 2-Phospho-D-glycerate. 2-Phospho-D-glycerate <=> 3-Phospho-D-glycerate (R01518, EC 5.4.2.11, 5.4.2.12). Catalysed by 2,3-bisphosphoglycerate-dependent phosphoglycerate mutase: gpmA (TY21A_10750); 2,3-bisphosphoglycerate-independent phosphoglycerate mutase: TY21A_19380; 2,3-bisphosphoglycerate-dependent phosphoglycerate mutase: TY21A_23540.
9) 2-Phospho-D-glycerate <=> Phosphoenolpyruvate. 2-Phospho-D-glycerate <=> Phosphoenolpyruvate + H2O (R00658, EC 4.2.1.11). Catalysed by enolase 1/2/3: eno (TY21A_14425).
10) Phosphoenolpyruvate <=> Pyruvate. ATP + Pyruvate <=> ADP + Phosphoenolpyruvate (R00200, EC 2.7.1.40). Catalysed by pyruvate kinase: TY21A_05040, TY21A_06335.

Reaction sequence 12
1) L-Aspartate <=> 4-Phospho-L-aspartate. ATP + L-Aspartate <=> ADP + 4-Phospho-L-aspartate (R00480, EC 2.7.2.4). Catalysed by aspartate kinase: TY21A_20975; bifunctional aspartokinase / homoserine dehydrogenase 1: thrA (TY21A_00005); bifunctional aspartokinase / homoserine dehydrogenase 2: metL (TY21A_17755).
2) 4-Phospho-L-aspartate <=> L-Aspartate 4-semialdehyde. L-Aspartate 4-semialdehyde + Orthophosphate + NADP+ <=> 4-Phospho-L-aspartate + NADPH + H+ (R02291, EC 1.2.1.11). Catalysed by aspartate-semialdehyde dehydrogenase: TY21A_20250.
3) L-Aspartate 4-semialdehyde <=> (2S,4S)-4-Hydroxy-2,3,4,5-tetrahydrodipicolinate. L-Aspartate 4-semialdehyde + Pyruvate <=> (2S,4S)-4-Hydroxy-2,3,4,5-tetrahydrodipicolinate + H2O (R10147, EC 4.3.3.7). Catalysed by 4-hydroxy-tetrahydrodipicolinate synthase: TY21A_01905.
4) (2S,4S)-4-Hydroxy-2,3,4,5-tetrahydrodipicolinate <=> 2,3,4,5-Tetrahydrodipicolinate. 2,3,4,5-Tetrahydrodipicolinate + NAD+ + H2O <=> (2S,4S)-4-Hydroxy-2,3,4,5-tetrahydrodipicolinate + NADH + H+ (R04198, EC 1.17.1.8). Catalysed by 4-hydroxy-tetrahydrodipicolinate reductase: TY21A_00340. Alternatively: 2,3,4,5-Tetrahydrodipicolinate + NADP+ + H2O <=> (2S,4S)-4-Hydroxy-2,3,4,5-tetrahydrodipicolinate + NADPH + H+ (R04199, EC 1.17.1.8). Catalysed by 4-hydroxy-tetrahydrodipicolinate reductase: TY21A_00340.
5) 2,3,4,5-Tetrahydrodipicolinate <=> N-Succinyl-2-L-amino-6-oxoheptanedioate. Succinyl-CoA + 2,3,4,5-Tetrahydrodipicolinate + H2O <=> CoA + N-Succinyl-2-L-amino-6-oxoheptanedioate (R04365, EC 2.3.1.117). Catalysed by 2,3,4,5-tetrahydropyridine-2,6-dicarboxylate N-succinyltransferase: dapD (TY21A_01100).
6) N-Succinyl-2-L-amino-6-oxoheptanedioate <=> N-Succinyl-LL-2,6-diaminoheptanedioate. N-Succinyl-LL-2,6-diaminoheptanedioate + 2-Oxoglutarate <=> N-Succinyl-2-L-amino-6-oxoheptanedioate + L-Glutamate (R04475, EC 2.6.1.17). Catalysed by acetylornithine/N-succinyldiaminopimelate aminotransferase: argD (TY21A_20535).
7) N-Succinyl-LL-2,6-diaminoheptanedioate <=> LL-2,6-Diaminoheptanedioate. N-Succinyl-LL-2,6-diaminoheptanedioate + H2O <=> Succinate + LL-2,6-Diaminoheptanedioate (R02734, EC 3.5.1.18). Catalysed by succinyl-diaminopimelate desuccinylase: TY21A_01935.
8) LL-2,6-Diaminoheptanedioate <=> meso-2,6-Diaminoheptanedioate (R02735, EC 5.1.1.7). Catalysed by diaminopimelate epimerase: dapF (TY21A_16980).
9) meso-2,6-Diaminoheptanedioate <=> L-Lysine. meso-2,6-Diaminoheptanedioate <=> L-Lysine + CO2 (R00451, EC 4.1.1.20). Catalysed by diaminopimelate decarboxylase: TY21A_14775.

Reaction sequence 13 (genes listed for only part of it)
1) L-Aspartate <=> 4-Phospho-L-aspartate. Reaction R00480 (TY21A_20975, thrA, metL), as in step 1 of reaction sequence 12.
2) 4-Phospho-L-aspartate <=> L-Aspartate 4-semialdehyde. Reaction R02291 (TY21A_20250), as in step 2 of reaction sequence 12.
3) L-Aspartate 4-semialdehyde <=> L-Homoserine. L-Homoserine + NAD+ <=> L-Aspartate 4-semialdehyde + NADH + H+ (R01773, EC 1.1.1.3). Catalysed by bifunctional aspartokinase / homoserine dehydrogenase 1: thrA; bifunctional aspartokinase / homoserine dehydrogenase 2: metL. Alternatively: L-Homoserine + NADP+ <=> L-Aspartate 4-semialdehyde + NADPH + H+ (R01775, EC 1.1.1.3). Catalysed by bifunctional aspartokinase / homoserine dehydrogenase 1: thrA; bifunctional aspartokinase / homoserine dehydrogenase 2: metL.
4) L-Homoserine <=> O-Succinyl-L-homoserine. Succinyl-CoA + L-Homoserine <=> CoA + O-Succinyl-L-homoserine (R01777, EC 2.3.1.46). Catalysed by homoserine O-succinyltransferase/O-acetyltransferase: TY21A_20900.
5) O-Succinyl-L-homoserine <=> L-Cystathionine. O-Succinyl-L-homoserine + L-Cysteine <=> L-Cystathionine + Succinate (R03260, EC 2.5.1.48). Catalysed by cystathionine gamma-synthase: TY21A_17760.
6) From the product of step 3: L-Homoserine <=> O-Phospho-L-homoserine. ATP + L-Homoserine <=> ADP + O-Phospho-L-homoserine (R01771, EC 2.7.1.39). Catalysed by homoserine kinase: TY21A_00010.
7) O-Phospho-L-homoserine <=> L-Cystathionine. Reaction R13363. No gene is listed for this step.
8) L-Cystathionine <=> L-Homocysteine. L-Cystathionine + H2O <=> L-Homocysteine + Ammonia + Pyruvate (R01286, EC 4.4.1.13). Catalysed by cysteine-S-conjugate beta-lyase: TY21A_15575; cysteine-S-conjugate beta-lyase: TY21A_07470.
9) L-Homocysteine <=> L-Methionine. 5-Methyltetrahydrofolate + L-Homocysteine <=> Tetrahydrofolate + L-Methionine (R00946, EC 2.1.1.13). Catalysed by 5-methyltetrahydrofolate--homocysteine methyltransferase: metH (TY21A_20925). Alternatively: 5-Methyltetrahydropteroyltri-L-glutamate + L-Homocysteine <=> Tetrahydropteroyltri-L-glutamate + L-Methionine (R04405, EC 2.1.1.14). Catalysed by 5-methyltetrahydropteroyltriglutamate--homocysteine methyltransferase: TY21A_16890.

Reaction sequence 14
1) Cob(II)yrinate a,c diamide <=> Adenosyl cobyrinate a,c diamide. 2 ATP + 2 Cob(II)yrinate a,c diamide + [Reduced NADPH---hemoprotein reductase] <=> 2 Triphosphate + 2 Adenosyl cobyrinate a,c diamide + [Oxidized NADPH---hemoprotein reductase] (R12184, EC 2.5.1.17). Catalysed by cob(I)alamin adenosyltransferase: TY21A_08285.
2) Adenosyl cobyrinate a,c diamide <=> Adenosyl cobyrinate hexaamide. Adenosyl cobyrinate a,c diamide + 4 L-Glutamine + 4 ATP + 4 H2O <=> Adenosyl cobyrinate hexaamide + 4 L-Glutamate + 4 Orthophosphate + 4 ADP (R05225, EC 6.3.5.10). Catalysed by adenosylcobyric acid synthase: TY21A_04350.
3) Adenosyl cobyrinate hexaamide <=> Adenosyl cobinamide. ATP + Adenosyl cobyrinate hexaamide + (R)-1-Aminopropan-2-ol <=> ADP + Orthophosphate + Adenosyl cobinamide (R07302, EC 6.3.1.10). Catalysed by adenosylcobinamide-phosphate synthase: cobD (TY21A_04265).
4) Adenosyl cobinamide <=> Adenosyl cobinamide phosphate. Adenosyl cobinamide + ATP <=> Adenosyl cobinamide phosphate + ADP (R05221, EC 2.7.1.156). Catalysed by adenosylcobinamide kinase / adenosylcobinamide-phosphate guanylyltransferase: cobU (TY21A_04355). Alternatively: Adenosyl cobinamide + GTP <=> Adenosyl cobinamide phosphate + GDP (R06558, EC 2.7.1.156). Catalysed by adenosylcobinamide kinase / adenosylcobinamide-phosphate guanylyltransferase: cobU.
* Alternative to steps 3-4: Adenosyl cobyrinate hexaamide <=> Adenosyl cobinamide phosphate. Adenosyl cobyrinate hexaamide + D-1-Aminopropan-2-ol O-phosphate + ATP <=> Adenosyl cobinamide phosphate + ADP + Orthophosphate (R06529, EC 6.3.1.10). Catalysed by adenosylcobinamide-phosphate synthase: cobD.
5) Adenosyl cobinamide phosphate <=> Adenosine-GDP-cobinamide. Adenosyl cobinamide phosphate + GTP <=> Adenosine-GDP-cobinamide + Diphosphate (R05222, EC 2.7.7.62). Catalysed by adenosylcobinamide kinase / adenosylcobinamide-phosphate guanylyltransferase: cobU.
6) New starting compound: Dimethylbenzimidazole <=> N1-(5-Phospho-alpha-D-ribosyl)-5,6-dimethylbenzimidazole. Nicotinate D-ribonucleotide + Dimethylbenzimidazole <=> Nicotinate + N1-(5-Phospho-alpha-D-ribosyl)-5,6-dimethylbenzimidazole + H+ (R04148, EC 2.4.2.21). Catalysed by nicotinate-nucleotide--dimethylbenzimidazole phosphoribosyltransferase: cobT (TY21A_04365).
7) N1-(5-Phospho-alpha-D-ribosyl)-5,6-dimethylbenzimidazole <=> alpha-Ribazole. N1-(5-Phospho-alpha-D-ribosyl)-5,6-dimethylbenzimidazole + H2O <=> alpha-Ribazole + Orthophosphate (R04594, EC 3.1.3.73). Catalysed by alpha-ribazole phosphatase: TY21A_11275.
8) Adenosine-GDP-cobinamide + alpha-Ribazole <=> Cobamide coenzyme. Cobamide coenzyme + GMP <=> Adenosine-GDP-cobinamide + alpha-Ribazole (R05223, EC 2.7.8.26). Catalysed by adenosylcobinamide-GDP ribazoletransferase: cobS (TY21A_04360).

Reaction sequence 15
1) Malonyl-[acyl-carrier protein] <=> Malonyl-[acp] methyl ester. S-Adenosyl-L-methionine + Malonyl-[acyl-carrier protein] <=> S-Adenosyl-L-homocysteine + Malonyl-[acp] methyl ester (R09543, EC 2.1.1.197). Catalysed by malonyl-CoA O-methyltransferase: TY21A_10630.
2) Malonyl-[acp] methyl ester <=> 3-Ketoglutaryl-[acp] methyl ester. Malonyl-[acp] methyl ester + Malonyl-[acyl-carrier protein] <=> 3-Ketoglutaryl-[acp] methyl ester + CO2 + Acyl-carrier protein (R10115, EC 2.3.1.179, 2.3.1.41). Catalysed by 3-oxoacyl-[acyl-carrier-protein] synthase I: TY21A_02475; 3-oxoacyl-[acyl-carrier-protein] synthase II: TY21A_08760.
3) 3-Ketoglutaryl-[acp] methyl ester <=> 3-Hydroxyglutaryl-[acp] methyl ester. 3-Ketoglutaryl-[acp] methyl ester + NADPH + H+ <=> 3-Hydroxyglutaryl-[acp] methyl ester + NADP+ (R10116, EC 1.1.1.100). Catalysed by 3-oxoacyl-[acyl-carrier protein] reductase: fabG.
4) 3-Hydroxyglutaryl-[acp] methyl ester <=> Enoylglutaryl-[acp] methyl ester. 3-Hydroxyglutaryl-[acp] methyl ester <=> Enoylglutaryl-[acp] methyl ester + H2O (R10117, EC 4.2.1.59). Catalysed by 3-hydroxyacyl-[acyl-carrier-protein] dehydratase: fabZ.
5) Enoylglutaryl-[acp] methyl ester <=> Glutaryl-[acp] methyl ester. Enoylglutaryl-[acp] methyl ester + NADPH + H+ <=> Glutaryl-[acp] methyl ester + NADP+ (R10118, EC 1.3.1.10). Catalysed by enoyl-[acyl-carrier protein] reductase I: TY21A_08175.
6) Glutaryl-[acp] methyl ester <=> 3-Ketopimeloyl-[acp] methyl ester. Glutaryl-[acp] methyl ester + Malonyl-[acyl-carrier protein] <=> 3-Ketopimeloyl-[acp] methyl ester + CO2 + Acyl-carrier protein (R10119, EC 2.3.1.179, 2.3.1.41). Catalysed by 3-oxoacyl-[acyl-carrier-protein] synthase I: TY21A_02475; 3-oxoacyl-[acyl-carrier-protein] synthase II: TY21A_08760.
7) 3-Ketopimeloyl-[acp] methyl ester <=> 3-Hydroxypimeloyl-[acp] methyl ester. 3-Ketopimeloyl-[acp] methyl ester + NADPH + H+ <=> 3-Hydroxypimeloyl-[acp] methyl ester + NADP+ (R10120, EC 1.1.1.100). Catalysed by 3-oxoacyl-[acyl-carrier protein] reductase: fabG.
8) 3-Hydroxypimeloyl-[acp] methyl ester <=> Enoylpimeloyl-[acp] methyl ester. 3-Hydroxypimeloyl-[acp] methyl ester <=> Enoylpimeloyl-[acp] methyl ester + H2O (R10121, EC 4.2.1.59). Catalysed by 3-hydroxyacyl-[acyl-carrier-protein] dehydratase: fabZ.
9) Enoylpimeloyl-[acp] methyl ester <=> Pimeloyl-[acyl-carrier protein] methyl ester. Enoylpimeloyl-[acp] methyl ester + NADPH + H+ <=> Pimeloyl-[acyl-carrier protein] methyl ester + NADP+ (R10122, EC 1.3.1.10). Catalysed by enoyl-[acyl-carrier protein] reductase I: TY21A_08175.

Name of this pathway: Metabolic pathways - Salmonella enterica subsp. enterica serovar Typhi Ty21a
KEGG pathway sent01100
